One subsystem of EMBL GEMs Lysinibacillus fusiformis RB 21, a genome-scale metabolic model of Lysinibacillus fusiformis RB 21: 3 reactions and 4 genes.
The model file names no subsystems; reactions are grouped by the subsystem or pathway that their identifiers have in BiGG, VMH, KEGG or MetaCyc, so a group may be only a fragment of its pathway.

reaction | equation | compartment | EC | gene rule | PMID
Alcohol dehydrogenase  glycerol  NADP | D-Glyceraldehyde + H+ + NADPH → Glycerol + NADP+ | cytosol | 1.1.1.72 | HR49_RS17705 [WP_036124260_1] | -
Dihydroxyacetone kinase | ATP + Dihydroxyacetone → ADP + Dihydroxyacetone phosphate + H+ | cytosol | 2.7.1.29 | HR49_RS04630 [WP_036120202_1] | -
D-Glyceraldehyde dehydrogenase | D-Glyceraldehyde + H2O + NAD+ → (R)-Glycerate + 2 H+ + NADH | cytosol | 1.2.1.3 | HR49_RS02810 [WP_036120975_1] or adh [WP_036121678_1] | -

Genes: HR49_RS17705, HR49_RS04630, HR49_RS02810, adh

Subsystem: Glycerolipid metabolism